One carbon pool by folate in Liquorilactobacillus vini DSM 20605
Subsystem of Lactobacillus vini DSM 20605 (Tjmoutinho/Lactobacillus), a genome-scale metabolic model of Liquorilactobacillus vini DSM 20605. It holds 11 reactions and 7 genes.
The model file names no subsystems; reactions are grouped by the subsystem or pathway that their identifiers have in BiGG, VMH, KEGG or MetaCyc, so a group may be only a fragment of its pathway.

reaction | equation | compartment | EC | gene rule | PMID
5-methyltetrahydrofolate:NADP+ oxidoreductase | NADP + 5-Methyltetrahydrofolate ⇌ NADPH + H+ + 5-10-Methylenetetrahydrofolate | cytosol | 1.5.1.20 | 1133569_._3_._peg_._1477 | -
5,10-methylenetetrahydrofolate:NADP+ oxidoreductase | NADP + 5-10-Methylenetetrahydrofolate ⇌ NADPH + 5-10-Methenyltetrahydrofolate | cytosol | 1.5.1.5 | 1133569_._3_._peg_._294 and 1133569_._3_._peg_._294 | -
5,10-Methenyltetrahydrofolate 5-hydrolase(decyclizing) | H2O + 5-10-Methenyltetrahydrofolate ⇌ H+ + 10-Formyltetrahydrofolate | cytosol | 3.5.4.9 | 1133569_._3_._peg_._625 or (1133569_._3_._peg_._294 and 1133569_._3_._peg_._294) | -
Formate:tetrahydrofolate ligase (ADP-forming) | ATP + Formate + Tetrahydrofolate ⇌ ADP + Phosphate + 10-Formyltetrahydrofolate | cytosol | 6.3.4.3 | 1133569_._3_._peg_._625 | -
rxn03005 | 2 H+ + Tetrahydrofolate + N-Formyl-GAR ⇌ H2O + 5-10-Methenyltetrahydrofolate + GAR | cytosol | 2.1.2.2 | 1133569_._3_._peg_._731 | -
S-Aminomethyldihydrolipoylprotein:(6S)-tetrahydrofolate aminomethyltransferase (ammonia-forming) | H2O + 5-10-Methenyltetrahydrofolate ⇌ H+ + 5-Formyltetrahydrofolate | cytosol | 2.1.2.10 | 1133569_._3_._peg_._731 | -
5-Formyltetrahydrofolate:L-glutamate N-formiminotransferase | L-Glutamate + 5-Formyltetrahydrofolate ⇌ H+ + Tetrahydrofolate + N-Formyl-L-glutamate | cytosol | 2.1.2.5 | 1133569_._3_._peg_._1113 | -
5,6,7,8-Tetrahydrofolate:NADP+ oxidoreductase | NADP + Tetrahydrofolate ⇌ NADPH + H+ + Dihydrofolate | cytosol | 1.5.1.3 | 1133569_._3_._peg_._565 | -
Dihydrofolate:NADP+ oxidoreductase | NADP + Dihydrofolate ⇌ NADPH + H+ + Folate | cytosol | 1.5.1.3 | 1133569_._3_._peg_._565 | -
5-Formyltetrahydrofolate cyclo-ligase (ADP-forming) | ATP + 5-Formyltetrahydrofolate → ADP + Phosphate + 5-10-Methenyltetrahydrofolate | cytosol | 6.3.3.2 | 1133569_._3_._peg_._1247 | -
5-methyltetrahydrofolate:NAD+ oxidoreductase | NAD + 5-Methyltetrahydrofolate ⇌ NADH + H+ + 5-10-Methylenetetrahydrofolate | cytosol | 1.5.1.20 | 1133569_._3_._peg_._1477 | -

Genes: 1133569_._3_._peg_._1477, 1133569_._3_._peg_._294, 1133569_._3_._peg_._1113, 1133569_._3_._peg_._625, 1133569_._3_._peg_._1247, 1133569_._3_._peg_._731, 1133569_._3_._peg_._565